One subsystem of 74426.49 (emmamglass/ProbioticsAndWomensHealth), a genome-scale metabolic model of Collinsella aerofaciens: 10 reactions and 10 genes.
The model file names no subsystems; reactions are grouped by the subsystem or pathway that their identifiers have in BiGG, VMH, KEGG or MetaCyc, so a group may be only a fragment of its pathway.
The model names genes by KEGG entries, such as caer:CSV91_06880. These are probably homologs, not this organism's own genes.

1. CoA:apo-[acyl-carrier-protein] pantetheinephosphotransferase, EC 2.7.8.-, 2.7.8.7
   apo-ACP + CoA <=> Adenosine 3-5-bisphosphate + ACP  (cytosol)
   Genes: caer:CSV91_06880 or caer:CSV91_00970

2. (R)-Pantoate:NADP+ 2-oxidoreductase, EC 1.1.1.169
   Pantoate + NADP <=> 2-Dehydropantoate + NADPH + H+  (cytosol)
   Genes: sdz:Asd1617_00381 or caer:CSV91_01110

3. ATP:pantothenate 4'-phosphotransferase, EC 2.7.1.33, 2.7.1.34
   Pantetheine + ATP <=> Phosphopantetheine + ADP + H+  (cytosol)
   Genes: caer:CSV91_05745 or caer:CSV91_07990

4. Pantetheine-Phosphate Adenylyltransferase, EC 2.7.7.3
   ATP + Phosphopantetheine => PPi + Dephospho-CoA  (cytosol)
   Genes: caer:CSV91_02305

5. Dephospho-Coa Kinase, EC 2.7.1.24
   Dephospho-CoA + ATP => ADP + CoA + H+  (cytosol)
   Genes: caer:CSV91_00765

6. Dephospho-CoA nucleotidohydrolase, EC 3.6.1.9
   H2O + Dephospho-CoA <=> AMP + 2 H+ + Phosphopantetheine  (cytosol)
   Genes: gma:AciX8_2724

7. ATP:pantothenate 4'-phosphotransferase, EC 2.7.1.33
   PAN + ATP <=> 4-phosphopantothenate + ADP + H+  (cytosol)
   Genes: caer:CSV91_05745 or caer:CSV91_07990

8. (R)-4'-Phosphopantothenate:L-Cysteine Ligase, EC 6.3.2.5
   4-phosphopantothenate + CTP + L-Cysteine => PPi + CMP + 2 H+ + (R)-4'-Phosphopantothenoyl-L-cysteine  (cytosol)
   Genes: caer:CSV91_03070

9. ATP:pantothenate 4'-phosphotransferase, EC 2.7.1.33
   N-Pantothenoylcysteine + ATP <=> (R)-4'-Phosphopantothenoyl-L-cysteine + ADP + H+  (cytosol)
   Genes: caer:CSV91_05745 or caer:CSV91_07990

10. N-[(R)-4'-Phosphopantothenoyl]-L-cysteine carboxy-lyase, EC 4.1.1.36
   (R)-4'-Phosphopantothenoyl-L-cysteine + H+ => CO2 + Phosphopantetheine  (cytosol)
   Genes: caer:CSV91_03070

Genes: caer:CSV91_00765, caer:CSV91_06880, caer:CSV91_00970, sdz:Asd1617_00381, caer:CSV91_01110, caer:CSV91_05745, caer:CSV91_07990, caer:CSV91_02305, caer:CSV91_03070, gma:AciX8_2724

Subsystem: Pantothenate and CoA biosynthesis